Metabolic pathways - Salmonella enterica subsp. enterica serovar Typhimurium DT104 (part 3 of 10)
KEGG pathway send01100
Organism: Salmonella enterica subsp. enterica serovar Typhimurium DT104 (Prokaryotes > Bacteria > Enterobacteria > Salmonella)
Derived from the reference map by orthology, which does not show that the pathway is active here.

Riboflavin biosynthesis, plants and bacteria, GTP => riboflavin/FMN/FAD (module M00125, complete in this genome):
1) GTP <=> 2,5-Diamino-6-(5-phospho-D-ribosylamino)pyrimidin-4(3H)-one. GTP + 4 H2O <=> Formate + 2,5-Diamino-6-(5-phospho-D-ribosylamino)pyrimidin-4(3H)-one + 2 Orthophosphate (R00425, EC 3.5.4.25). Catalysed by GTP cyclohydrolase II: ribA (DT104_16811).
2) 2,5-Diamino-6-(5-phospho-D-ribosylamino)pyrimidin-4(3H)-one <=> 5-Amino-6-(5'-phosphoribosylamino)uracil. 2,5-Diamino-6-(5-phospho-D-ribosylamino)pyrimidin-4(3H)-one + H2O <=> 5-Amino-6-(5'-phosphoribosylamino)uracil + Ammonia (R03459, EC 3.5.4.26). Catalysed by diaminohydroxyphosphoribosylaminopyrimidine deaminase / 5-amino-6-(5-phosphoribosylamino)uracil reductase: ribD (DT104_04611).
3) 5-Amino-6-(5'-phosphoribosylamino)uracil <=> 5-Amino-6-(5'-phospho-D-ribitylamino)uracil. 5-Amino-6-(5'-phospho-D-ribitylamino)uracil + NADP+ <=> 5-Amino-6-(5'-phosphoribosylamino)uracil + NADPH + H+ (R03458, EC 1.1.1.193). Catalysed by diaminohydroxyphosphoribosylaminopyrimidine deaminase / 5-amino-6-(5-phosphoribosylamino)uracil reductase: ribD.
4) 5-Amino-6-(5'-phospho-D-ribitylamino)uracil <=> 5-Amino-6-(1-D-ribitylamino)uracil. 5-Amino-6-(5'-phospho-D-ribitylamino)uracil + H2O <=> 5-Amino-6-(1-D-ribitylamino)uracil + Orthophosphate (R07280, EC 3.1.3.104). Catalysed by FMN hydrolase / 5-amino-6-(5-phospho-D-ribitylamino)uracil phosphatase: DT104_08821; FMN hydrolase / 5-amino-6-(5-phospho-D-ribitylamino)uracil phosphatase: yigB (DT104_39641).
5) New starting compound: D-Ribulose 5-phosphate <=> L-3,4-Dihydroxybutan-2-one 4-phosphate. D-Ribulose 5-phosphate <=> L-3,4-Dihydroxybutan-2-one 4-phosphate + Formate (R07281, EC 4.1.99.12). Catalysed by 3,4-dihydroxy 2-butanone 4-phosphate synthase: ribB (DT104_31921).
6) 5-Amino-6-(1-D-ribitylamino)uracil + L-3,4-Dihydroxybutan-2-one 4-phosphate <=> 6,7-Dimethyl-8-(D-ribityl)lumazine. 5-Amino-6-(1-D-ribitylamino)uracil + L-3,4-Dihydroxybutan-2-one 4-phosphate <=> 6,7-Dimethyl-8-(D-ribityl)lumazine + 2 H2O + Orthophosphate (R04457, EC 2.5.1.78). Catalysed by 6,7-dimethyl-8-ribityllumazine synthase: ribH (DT104_04621).
7) 6,7-Dimethyl-8-(D-ribityl)lumazine <=> Riboflavin. 2 6,7-Dimethyl-8-(D-ribityl)lumazine <=> Riboflavin + 5-Amino-6-(1-D-ribitylamino)uracil (R00066, EC 2.5.1.9). Catalysed by riboflavin synthase: ribE (DT104_13991).
8) Riboflavin <=> FMN. ATP + Riboflavin <=> ADP + FMN (R00549, EC 2.7.1.26). Catalysed by riboflavin kinase / FMN adenylyltransferase: ribF (DT104_00461).
9) FMN <=> FAD. ATP + FMN <=> Diphosphate + FAD (R00161, EC 2.7.7.2). Catalysed by riboflavin kinase / FMN adenylyltransferase: ribF.

Menaquinone biosynthesis, chorismate (+ polyprenyl-PP) => menaquinol (module M00116, complete in this genome):
1) Chorismate <=> Isochorismate (R01717, EC 5.4.4.2). Catalysed by isochorismate synthase: entC (DT104_06231); menaquinone-specific isochorismate synthase: menF (DT104_23681).
2) Isochorismate <=> 2-Succinyl-5-enolpyruvyl-6-hydroxy-3-cyclohexene-1-carboxylate. Isochorismate + 2-Oxoglutarate <=> 2-Succinyl-5-enolpyruvyl-6-hydroxy-3-cyclohexene-1-carboxylate + CO2 (R08165, EC 2.2.1.9). Catalysed by 2-succinyl-5-enolpyruvyl-6-hydroxy-3-cyclohexene-1-carboxylate synthase: menD (DT104_23671).
3) 2-Succinyl-5-enolpyruvyl-6-hydroxy-3-cyclohexene-1-carboxylate <=> (1R,6R)-6-Hydroxy-2-succinylcyclohexa-2,4-diene-1-carboxylate. 2-Succinyl-5-enolpyruvyl-6-hydroxy-3-cyclohexene-1-carboxylate <=> (1R,6R)-6-Hydroxy-2-succinylcyclohexa-2,4-diene-1-carboxylate + Pyruvate (R08166, EC 4.2.99.20). Catalysed by 2-succinyl-6-hydroxy-2,4-cyclohexadiene-1-carboxylate synthase: yfbB (DT104_23661).
4) (1R,6R)-6-Hydroxy-2-succinylcyclohexa-2,4-diene-1-carboxylate <=> 2-Succinylbenzoate. 2-Succinylbenzoate + H2O <=> (1R,6R)-6-Hydroxy-2-succinylcyclohexa-2,4-diene-1-carboxylate (R04031, EC 4.2.1.113). Catalysed by o-succinylbenzoate synthase: menC (DT104_23641).
5) 2-Succinylbenzoate <=> 2-Succinylbenzoyl-CoA. ATP + 2-Succinylbenzoate + CoA <=> AMP + Diphosphate + 2-Succinylbenzoyl-CoA (R04030, EC 6.2.1.26). Catalysed by o-succinylbenzoate---CoA ligase: menE (DT104_23631).
6) 2-Succinylbenzoyl-CoA <=> 1,4-Dihydroxy-2-naphthoyl-CoA. 2-Succinylbenzoyl-CoA <=> 1,4-Dihydroxy-2-naphthoyl-CoA + H2O (R07263, EC 4.1.3.36). Catalysed by naphthoate synthase: menB (DT104_23651).
7) 1,4-Dihydroxy-2-naphthoyl-CoA <=> 1,4-Dihydroxy-2-naphthoate. 1,4-Dihydroxy-2-naphthoyl-CoA + H2O <=> 1,4-Dihydroxy-2-naphthoate + CoA (R07262, EC 3.1.2.28). Catalysed by 1,4-dihydroxy-2-naphthoyl-CoA hydrolase: DT104_13431.
8) 1,4-Dihydroxy-2-naphthoate + all-trans-Polyprenyl diphosphate <=> Demethylmenaquinol. all-trans-Polyprenyl diphosphate + 1,4-Dihydroxy-2-naphthoate <=> Demethylmenaquinol + Diphosphate + CO2 (R10757, EC 2.5.1.74). Catalysed by 1,4-dihydroxy-2-naphthoate polyprenyltransferase: menA (DT104_40991).
9) Demethylmenaquinol <=> Menaquinol. Demethylmenaquinol + S-Adenosyl-L-methionine <=> Menaquinol + S-Adenosyl-L-homocysteine (R09736, EC 2.1.1.163). Catalysed by demethylmenaquinone methyltransferase / 2-methoxy-6-polyprenyl-1,4-benzoquinol methylase: ubiE (DT104_39841).

Ubiquinone biosynthesis, prokaryotes, chorismate (+ polyprenyl-PP) => ubiquinol (module M00117, complete in this genome):
1) Chorismate <=> 4-Hydroxybenzoate. 4-Hydroxybenzoate + Pyruvate <=> Chorismate (R01302, EC 4.1.3.40). Catalysed by chorismate lyase: ubiC (DT104_42271).
2) 4-Hydroxybenzoate + all-trans-Polyprenyl diphosphate <=> 4-Hydroxy-3-polyprenylbenzoate. all-trans-Polyprenyl diphosphate + 4-Hydroxybenzoate <=> 4-Hydroxy-3-polyprenylbenzoate + Diphosphate (R05000, EC 2.5.1.39). Catalysed by 4-hydroxybenzoate polyprenyltransferase: ubiA (DT104_42281).
3) 4-Hydroxy-3-polyprenylbenzoate <=> 2-Polyprenylphenol. 2-Polyprenylphenol + CO2 <=> 4-Hydroxy-3-polyprenylbenzoate (R04985, EC 4.1.1.98). Catalysed by 4-hydroxy-3-polyprenylbenzoate decarboxylase: yigC (DT104_39921); flavin prenyltransferase: ubiX (DT104_24121), DT104_29191.
4) 2-Polyprenylphenol <=> 2-Polyprenyl-6-hydroxyphenol. 2-Polyprenylphenol + NADPH + H+ + Oxygen <=> 2-Polyprenyl-6-hydroxyphenol + NADP+ + H2O (R08768, EC 1.14.13.240). Catalysed by 2-polyprenylphenol 6-hydroxylase: DT104_30521.
5) 2-Polyprenyl-6-hydroxyphenol <=> 2-Polyprenyl-6-methoxyphenol. 2-Polyprenyl-6-hydroxyphenol + S-Adenosyl-L-methionine <=> 2-Polyprenyl-6-methoxyphenol + S-Adenosyl-L-homocysteine (R08769, EC 2.1.1.222). Catalysed by 2-polyprenyl-6-hydroxyphenyl methylase / 3-demethylubiquinone-9 3-methyltransferase: ubiG (DT104_23341).
6) 2-Polyprenyl-6-methoxyphenol <=> 2-Methoxy-6-all-trans-polyprenyl-1,4-benzoquinol. 2-Polyprenyl-6-methoxyphenol + Oxygen <=> 2-Methoxy-6-all-trans-polyprenyl-1,4-benzoquinol + H2O (R12658, EC 1.14.13.-). Catalysed by 2-octaprenyl-6-methoxyphenol hydroxylase: visB (DT104_30531).
7) 2-Methoxy-6-all-trans-polyprenyl-1,4-benzoquinol <=> 5-Methoxy-2-methyl-3-(all-trans-polyprenyl)benzene-1,4-diol. S-Adenosyl-L-methionine + 2-Methoxy-6-all-trans-polyprenyl-1,4-benzoquinol <=> S-Adenosyl-L-homocysteine + 5-Methoxy-2-methyl-3-(all-trans-polyprenyl)benzene-1,4-diol (R09737, EC 2.1.1.201). Catalysed by demethylmenaquinone methyltransferase / 2-methoxy-6-polyprenyl-1,4-benzoquinol methylase: ubiE.
8) 5-Methoxy-2-methyl-3-(all-trans-polyprenyl)benzene-1,4-diol <=> 3-Demethylubiquinol. 5-Methoxy-2-methyl-3-(all-trans-polyprenyl)benzene-1,4-diol + Reduced acceptor + Oxygen <=> 3-Demethylubiquinol + Acceptor + H2O (R12067, EC 1.14.99.60). Catalysed by 3-demethoxyubiquinol 3-hydroxylase: yleB (DT104_07011).
9) 3-Demethylubiquinol <=> Ubiquinol. S-Adenosyl-L-methionine + 3-Demethylubiquinol <=> S-Adenosyl-L-homocysteine + Ubiquinol (R12657, EC 2.1.1.64). Catalysed by 2-polyprenyl-6-hydroxyphenyl methylase / 3-demethylubiquinone-9 3-methyltransferase: ubiG.

C5 isoprenoid biosynthesis, non-mevalonate pathway (module M00096, complete in this genome):
1) D-Glyceraldehyde 3-phosphate + Pyruvate <=> 1-Deoxy-D-xylulose 5-phosphate. Pyruvate + D-Glyceraldehyde 3-phosphate <=> 1-Deoxy-D-xylulose 5-phosphate + CO2 (R05636, EC 2.2.1.7). Catalysed by 1-deoxy-D-xylulose-5-phosphate synthase: dxs (DT104_04671).
2) 1-Deoxy-D-xylulose 5-phosphate <=> 2-C-Methyl-D-erythritol 4-phosphate. 2-C-Methyl-D-erythritol 4-phosphate + NADP+ <=> 1-Deoxy-D-xylulose 5-phosphate + NADPH + H+ (R05688, EC 1.1.1.267). Catalysed by 1-deoxy-D-xylulose-5-phosphate reductoisomerase: dxr (DT104_02251).
3) 2-C-Methyl-D-erythritol 4-phosphate <=> 4-(Cytidine 5'-diphospho)-2-C-methyl-D-erythritol. 2-C-Methyl-D-erythritol 4-phosphate + CTP <=> 4-(Cytidine 5'-diphospho)-2-C-methyl-D-erythritol + Diphosphate (R05633, EC 2.7.7.60). Catalysed by 2-C-methyl-D-erythritol 4-phosphate cytidylyltransferase: ispD (DT104_29281).
4) 4-(Cytidine 5'-diphospho)-2-C-methyl-D-erythritol <=> 2-Phospho-4-(cytidine 5'-diphospho)-2-C-methyl-D-erythritol. 4-(Cytidine 5'-diphospho)-2-C-methyl-D-erythritol + ATP <=> 2-Phospho-4-(cytidine 5'-diphospho)-2-C-methyl-D-erythritol + ADP (R05634, EC 2.7.1.148). Catalysed by 4-diphosphocytidyl-2-C-methyl-D-erythritol kinase: ipk (DT104_17471).
5) 2-Phospho-4-(cytidine 5'-diphospho)-2-C-methyl-D-erythritol <=> 2-C-Methyl-D-erythritol 2,4-cyclodiphosphate. 2-Phospho-4-(cytidine 5'-diphospho)-2-C-methyl-D-erythritol <=> 2-C-Methyl-D-erythritol 2,4-cyclodiphosphate + CMP (R05637, EC 4.6.1.12). Catalysed by 2-C-methyl-D-erythritol 2,4-cyclodiphosphate synthase: ispF (DT104_29271).
6) 2-C-Methyl-D-erythritol 2,4-cyclodiphosphate <=> 1-Hydroxy-2-methyl-2-butenyl 4-diphosphate. 2-C-Methyl-D-erythritol 2,4-cyclodiphosphate + 2 Reduced ferredoxin <=> 1-Hydroxy-2-methyl-2-butenyl 4-diphosphate + H2O + 2 Oxidized ferredoxin (R08689, EC 1.17.7.1). Catalysed by (E)-4-hydroxy-3-methylbut-2-enyl-diphosphate synthase: gcpE (DT104_25751). Alternatively: 1-Hydroxy-2-methyl-2-butenyl 4-diphosphate + H2O + Oxidized flavodoxin <=> 2-C-Methyl-D-erythritol 2,4-cyclodiphosphate + Reduced flavodoxin (R10859, EC 1.17.7.3). Catalysed by (E)-4-hydroxy-3-methylbut-2-enyl-diphosphate synthase: gcpE.
7) 1-Hydroxy-2-methyl-2-butenyl 4-diphosphate <=> Isopentenyl diphosphate. 1-Hydroxy-2-methyl-2-butenyl 4-diphosphate + 2 Reduced ferredoxin + 2 H+ <=> Isopentenyl diphosphate + 2 Oxidized ferredoxin + H2O (R05884, EC 1.17.7.4). Catalysed by 4-hydroxy-3-methylbut-2-en-1-yl diphosphate reductase: lytB (DT104_00501).
8) Isopentenyl diphosphate <=> Dimethylallyl diphosphate (R01123, EC 5.3.3.2). Catalysed by isopentenyl-diphosphate Delta-isomerase: idi (DT104_30351).

Thiamine biosynthesis, prokaryotes, AIR (+ DXP/tyrosine) => TMP/TPP (module M00127, complete in this genome):
1) Sulfur-carrier protein <=> Adenylyl-[sulfur-carrier protein]. Sulfur-carrier protein + ATP <=> Adenylyl-[sulfur-carrier protein] + Diphosphate (R07459, EC 2.7.7.73). Catalysed by sulfur carrier protein ThiS adenylyltransferase: thiF (DT104_41591).
2) Adenylyl-[sulfur-carrier protein] <=> Thiocarboxy-[sulfur-carrier protein]. [Enzyme]-S-sulfanylcysteine + Adenylyl-[sulfur-carrier protein] + Reduced acceptor <=> AMP + Thiocarboxy-[sulfur-carrier protein] + [Enzyme]-cysteine + Acceptor (R07461, EC 2.8.1.4). Catalysed by tRNA uracil 4-sulfurtransferase: DT104_04701.
3) New starting compound: L-Tyrosine <=> Iminoglycine. L-Tyrosine + S-Adenosyl-L-methionine + Reduced acceptor <=> Iminoglycine + 4-Cresol + 5'-Deoxyadenosine + L-Methionine + Acceptor (R10246, EC 4.1.99.19). Catalysed by 2-iminoacetate synthase: thiH (DT104_41561).
4) 1-Deoxy-D-xylulose 5-phosphate + Iminoglycine + Thiocarboxy-[sulfur-carrier protein] <=> 2-[(2R,5Z)-2-Carboxy-4-methylthiazol-5(2H)-ylidene]ethyl phosphate. 1-Deoxy-D-xylulose 5-phosphate + Iminoglycine + Thiocarboxy-[sulfur-carrier protein] <=> 2-[(2R,5Z)-2-Carboxy-4-methylthiazol-5(2H)-ylidene]ethyl phosphate + Sulfur-carrier protein + 2 H2O (R10247, EC 2.8.1.10). Catalysed by thiazole synthase: thiG (DT104_41571).
5) 2-[(2R,5Z)-2-Carboxy-4-methylthiazol-5(2H)-ylidene]ethyl phosphate <=> 2-(2-Carboxy-4-methylthiazol-5-yl)ethyl phosphate. Reaction R09977. No gene is listed for this step.
6) New starting compound: Aminoimidazole ribotide <=> 4-Amino-2-methyl-5-(phosphooxymethyl)pyrimidine. Aminoimidazole ribotide + S-Adenosyl-L-methionine <=> 4-Amino-2-methyl-5-(phosphooxymethyl)pyrimidine + 5'-Deoxyadenosine + L-Methionine + Formate + CO (R03472, EC 4.1.99.17). Catalysed by phosphomethylpyrimidine synthase: thiC (DT104_41611).
7) 4-Amino-2-methyl-5-(phosphooxymethyl)pyrimidine <=> 4-Amino-5-hydroxymethyl-2-methylpyrimidine diphosphate. ATP + 4-Amino-2-methyl-5-(phosphooxymethyl)pyrimidine <=> ADP + 4-Amino-5-hydroxymethyl-2-methylpyrimidine diphosphate (R04509, EC 2.7.4.7). Catalysed by hydroxymethylpyrimidine/phosphomethylpyrimidine kinase: thiD (DT104_22051).
8) 4-Amino-5-hydroxymethyl-2-methylpyrimidine diphosphate + 2-(2-Carboxy-4-methylthiazol-5-yl)ethyl phosphate <=> Thiamin monophosphate. 4-Amino-5-hydroxymethyl-2-methylpyrimidine diphosphate + 2-(2-Carboxy-4-methylthiazol-5-yl)ethyl phosphate <=> Thiamin monophosphate + Diphosphate + CO2 (R10712, EC 2.5.1.3). Catalysed by thiamine-phosphate pyrophosphorylase: thiE (DT104_41601).
9) Thiamin monophosphate <=> Thiamin diphosphate. ATP + Thiamin monophosphate <=> ADP + Thiamin diphosphate (R00617, EC 2.7.4.16). Catalysed by thiamine-monophosphate kinase: DT104_04641.

Deoxyribonucleotide biosynthesis, ADP/GDP/CDP/UDP => dATP/dGTP/dCTP/dUTP (module M00053, complete in this genome):
1) ADP <=> dADP. dADP + Thioredoxin disulfide + H2O <=> Thioredoxin + ADP (R02017, EC 1.17.4.1). Catalysed by ribonucleoside-diphosphate reductase alpha chain: nrdA (DT104_23351), nrdE (DT104_28091); ribonucleoside-diphosphate reductase beta chain: nrdB (DT104_23361), nrdF (DT104_28101).
2) dADP <=> dATP. ATP + dADP <=> ADP + dATP (R01137, EC 2.7.4.6). Catalysed by nucleoside-diphosphate kinase: ndk (DT104_25781).
3) New starting compound: GDP <=> dGDP. dGDP + Thioredoxin disulfide + H2O <=> GDP + Thioredoxin (R02019, EC 1.17.4.1). Catalysed by ribonucleoside-diphosphate reductase alpha chain: nrdA, nrdE; ribonucleoside-diphosphate reductase beta chain: nrdB, nrdF.
4) dGDP <=> dGTP. ATP + dGDP <=> ADP + dGTP (R01857, EC 2.7.4.6). Catalysed by nucleoside-diphosphate kinase: ndk.
5) New starting compound: CDP <=> dCDP. dCDP + Thioredoxin disulfide + H2O <=> Thioredoxin + CDP (R02024, EC 1.17.4.1). Catalysed by ribonucleoside-diphosphate reductase alpha chain: nrdA, nrdE; ribonucleoside-diphosphate reductase beta chain: nrdB, nrdF.
6) dCDP <=> dCTP. ATP + dCDP <=> ADP + dCTP (R02326, EC 2.7.4.6). Catalysed by nucleoside-diphosphate kinase: ndk.
7) New starting compound: UDP <=> dUDP. dUDP + Thioredoxin disulfide + H2O <=> Thioredoxin + UDP (R02018, EC 1.17.4.1). Catalysed by ribonucleoside-diphosphate reductase alpha chain: nrdA, nrdE; ribonucleoside-diphosphate reductase beta chain: nrdB, nrdF.
8) dUDP <=> dUTP. ATP + dUDP <=> ADP + dUTP (R02331, EC 2.7.4.6). Catalysed by nucleoside-diphosphate kinase: ndk.

Gluconeogenesis, oxaloacetate => fructose-6P (module M00003, complete in this genome):
1) Oxaloacetate <=> Phosphoenolpyruvate. ATP + Oxaloacetate <=> ADP + Phosphoenolpyruvate + CO2 (R00341, EC 4.1.1.49). Catalysed by phosphoenolpyruvate carboxykinase (ATP): pckA (DT104_34841).
2) Phosphoenolpyruvate <=> 2-Phospho-D-glycerate. Reaction R00658 (eno), as in step 9 of module M00001.
3) 2-Phospho-D-glycerate <=> 3-Phospho-D-glycerate. Reaction R01518 (gpmA, DT104_36871, gpmB), as in step 8 of module M00001.
4) 3-Phospho-D-glycerate <=> 3-Phospho-D-glyceroyl phosphate. Reaction R01512 (pgk), as in step 7 of module M00001.
5) 3-Phospho-D-glyceroyl phosphate <=> D-Glyceraldehyde 3-phosphate. Reaction R01061 (gapA), as in step 6 of module M00001.
6) D-Glyceraldehyde 3-phosphate <=> Glycerone phosphate. Reaction R01015 (tpiA), as in step 5 of module M00001.
7) Glycerone phosphate + D-Glyceraldehyde 3-phosphate <=> D-Fructose 1,6-bisphosphate. Reaction R01068 (fba, fbaB), as in step 4 of module M00001.
8) D-Fructose 1,6-bisphosphate <=> D-Fructose 6-phosphate. D-Fructose 1,6-bisphosphate + H2O <=> D-Fructose 6-phosphate + Orthophosphate (R00762, EC 3.1.3.11). Catalysed by fructose-1,6-bisphosphatase II: glpX (DT104_40941); fructose-1,6-bisphosphatase I: fbp (DT104_44031).

Siroheme biosynthesis, glutamyl-tRNA => siroheme (module M00846, complete in this genome):
1) L-Glutamyl-tRNA(Glu) <=> (S)-4-Amino-5-oxopentanoate. Reaction R04109 (hemA), as in step 2 of module M00121.
2) (S)-4-Amino-5-oxopentanoate <=> 5-Aminolevulinate. Reaction R02272 (hemL), as in step 3 of module M00121.
3) 5-Aminolevulinate <=> Porphobilinogen. Reaction R00036 (hemB), as in step 4 of module M00121.
4) Porphobilinogen <=> Hydroxymethylbilane. Reaction R00084 (hemC), as in step 5 of module M00121.
5) Hydroxymethylbilane <=> Uroporphyrinogen III. Reaction R03165 (hemD), as in step 6 of module M00121.
6) Uroporphyrinogen III <=> Precorrin 2. 2 S-Adenosyl-L-methionine + Uroporphyrinogen III <=> 2 S-Adenosyl-L-homocysteine + Precorrin 2 (R03194, EC 2.1.1.107). Catalysed by uroporphyrin-III C-methyltransferase / precorrin-2 dehydrogenase / sirohydrochlorin ferrochelatase: cysG (DT104_34621); uroporphyrin-III C-methyltransferase: hemX (DT104_39501).
7) Precorrin 2 <=> Sirohydrochlorin. Precorrin 2 + NAD+ <=> Sirohydrochlorin + NADH + H+ (R03947, EC 1.3.1.76). Catalysed by uroporphyrin-III C-methyltransferase / precorrin-2 dehydrogenase / sirohydrochlorin ferrochelatase: cysG.
8) Sirohydrochlorin <=> Siroheme. Siroheme + 2 H+ <=> Fe2+ + Sirohydrochlorin (R02864, EC 4.99.1.4). Catalysed by uroporphyrin-III C-methyltransferase / precorrin-2 dehydrogenase / sirohydrochlorin ferrochelatase: cysG.

Ubiquinone biosynthesis, O2-independent, prokaryotes, chorismate (+ polyprenyl-PP) => ubiquinol (module M00989, complete in this genome):
1) Chorismate <=> 4-Hydroxybenzoate. Reaction R01302 (ubiC), as in step 1 of module M00117.
2) 4-Hydroxybenzoate + all-trans-Polyprenyl diphosphate <=> 4-Hydroxy-3-polyprenylbenzoate. Reaction R05000 (ubiA), as in step 2 of module M00117.
3) 4-Hydroxy-3-polyprenylbenzoate <=> 2-Polyprenylphenol. Reaction R04985 (yigC, ubiX, DT104_29191), as in step 3 of module M00117.
4) 2-Polyprenylphenol <=> 2-Polyprenyl-6-hydroxyphenol. 2-Polyprenylphenol + Prephenate + Acceptor <=> 2-Polyprenyl-6-hydroxyphenol + Phenylpyruvate + CO2 + Reduced acceptor (R13439, EC 1.97.1.15). Catalysed by 2-(all-trans-polyprenyl)phenol 6-hydroxylase (prephenate) UbiU: DT104_32691; 2-(all-trans-polyprenyl)phenol 6-hydroxylase (prephenate) UbiV: yhbV (DT104_32701).
5) 2-Polyprenyl-6-hydroxyphenol <=> 2-Polyprenyl-6-methoxyphenol. Reaction R08769 (ubiG), as in step 5 of module M00117.
6) 2-Polyprenyl-6-methoxyphenol <=> 2-Methoxy-6-all-trans-polyprenyl-1,4-benzoquinol. 2-Polyprenyl-6-methoxyphenol + Prephenate + Acceptor <=> 2-Methoxy-6-all-trans-polyprenyl-1,4-benzoquinol + Phenylpyruvate + CO2 + Reduced acceptor (R13440, EC 1.97.1.15). Catalysed by 2-(all-trans-polyprenyl)phenol 6-hydroxylase (prephenate) UbiU: DT104_32691; 2-(all-trans-polyprenyl)phenol 6-hydroxylase (prephenate) UbiV: yhbV.
7) 2-Methoxy-6-all-trans-polyprenyl-1,4-benzoquinol <=> 5-Methoxy-2-methyl-3-(all-trans-polyprenyl)benzene-1,4-diol. Reaction R09737 (ubiE), as in step 7 of module M00117.
8) 5-Methoxy-2-methyl-3-(all-trans-polyprenyl)benzene-1,4-diol <=> 3-Demethylubiquinol. 5-Methoxy-2-methyl-3-(all-trans-polyprenyl)benzene-1,4-diol + Prephenate + Acceptor <=> 3-Demethylubiquinol + Phenylpyruvate + CO2 + Reduced acceptor (R13441, EC 1.97.1.15). Catalysed by 2-(all-trans-polyprenyl)phenol 6-hydroxylase (prephenate) UbiU: DT104_32691; 2-(all-trans-polyprenyl)phenol 6-hydroxylase (prephenate) UbiV: yhbV.
9) 3-Demethylubiquinol <=> Ubiquinol. Reaction R12657 (ubiG), as in step 9 of module M00117.

PreQ1 biosynthesis, GTP => 7-Aminomethyl-7-deazaguanine (module M00988, complete in this genome):
1) GTP <=> Formamidopyrimidine nucleoside triphosphate. Reaction R00428 (folE), as in step 1 of module M00126.
2) Formamidopyrimidine nucleoside triphosphate <=> 2,5-Diaminopyrimidine nucleoside triphosphate. Reaction R05046 (folE), as in step 2 of module M00126.
3) 2,5-Diaminopyrimidine nucleoside triphosphate <=> 2,5-Diamino-6-(5'-triphosphoryl-3',4'-trihydroxy-2'-oxopentyl)-amino-4-oxopyrimidine. Reaction R05048 (folE), as in step 3 of module M00126.
4) 2,5-Diamino-6-(5'-triphosphoryl-3',4'-trihydroxy-2'-oxopentyl)-amino-4-oxopyrimidine <=> 7,8-Dihydroneopterin 3'-triphosphate. Reaction R04639 (folE), as in step 4 of module M00126.
5) 7,8-Dihydroneopterin 3'-triphosphate <=> 6-Carboxy-5,6,7,8-tetrahydropterin. 7,8-Dihydroneopterin 3'-triphosphate + H2O <=> 6-Carboxy-5,6,7,8-tetrahydropterin + Acetaldehyde + Triphosphate (R09959, EC 4.1.2.50). Catalysed by 6-pyruvoyltetrahydropterin/6-carboxytetrahydropterin synthase: DT104_29471.
6) 6-Carboxy-5,6,7,8-tetrahydropterin <=> 7-Carboxy-7-carbaguanine. 6-Carboxy-5,6,7,8-tetrahydropterin <=> 7-Carboxy-7-carbaguanine + Ammonia (R10002, EC 4.3.99.3). Catalysed by 7-carboxy-7-deazaguanine synthase: DT104_29491.
7) 7-Carboxy-7-carbaguanine <=> 7-Cyano-7-carbaguanine. 2 ATP + Ammonia + 7-Carboxy-7-carbaguanine <=> 2 AMP + 2 Diphosphate + 7-Cyano-7-carbaguanine (R09978, EC 6.3.4.20). Catalysed by 7-cyano-7-deazaguanine synthase: ybaX (DT104_05001).
8) 7-Cyano-7-carbaguanine <=> 7-Aminomethyl-7-carbaguanine. 7-Aminomethyl-7-carbaguanine + 2 NADP+ <=> 7-Cyano-7-carbaguanine + 2 NADPH + 2 H+ (R07605, EC 1.7.1.13). Catalysed by 7-cyano-7-deazaguanine reductase: DT104_29661.

Shikimate pathway, phosphoenolpyruvate + erythrose-4P => chorismate (module M00022, complete in this genome):
1) Phosphoenolpyruvate + D-Erythrose 4-phosphate <=> 2-Dehydro-3-deoxy-D-arabino-heptonate 7-phosphate. Phosphoenolpyruvate + D-Erythrose 4-phosphate + H2O <=> 2-Dehydro-3-deoxy-D-arabino-heptonate 7-phosphate + Orthophosphate (R01826, EC 2.5.1.54). Catalysed by 3-deoxy-7-phosphoheptulonate synthase: aroG (DT104_07771), aroH (DT104_13241), aroF (DT104_27181).
2) 2-Dehydro-3-deoxy-D-arabino-heptonate 7-phosphate <=> 3-Dehydroquinate. 2-Dehydro-3-deoxy-D-arabino-heptonate 7-phosphate <=> 3-Dehydroquinate + Orthophosphate (R03083, EC 4.2.3.4). Catalysed by 3-dehydroquinate synthase: aroB (DT104_34701).
3) 3-Dehydroquinate <=> 3-Dehydroshikimate. 3-Dehydroquinate <=> 3-Dehydroshikimate + H2O (R03084, EC 4.2.1.10). Catalysed by 3-dehydroquinate dehydratase I: aroD (DT104_13361).
4) 3-Dehydroshikimate <=> Shikimate. Shikimate + NADP+ <=> 3-Dehydroshikimate + NADPH + H+ (R02413, EC 1.1.1.25, 1.1.1.282). Catalysed by shikimate dehydrogenase: DT104_33881; quinate/shikimate dehydrogenase: aroE (DT104_13371).
5) Shikimate <=> Shikimate 3-phosphate. ATP + Shikimate <=> ADP + Shikimate 3-phosphate (R02412, EC 2.7.1.71). Catalysed by shikimate kinase: aroL (DT104_04321), aroK (DT104_34711).
6) Shikimate 3-phosphate <=> 5-O-(1-Carboxyvinyl)-3-phosphoshikimate. Phosphoenolpyruvate + Shikimate 3-phosphate <=> Orthophosphate + 5-O-(1-Carboxyvinyl)-3-phosphoshikimate (R03460, EC 2.5.1.19). Catalysed by 3-phosphoshikimate 1-carboxyvinyltransferase: aroA (DT104_09521).
7) 5-O-(1-Carboxyvinyl)-3-phosphoshikimate <=> Chorismate. 5-O-(1-Carboxyvinyl)-3-phosphoshikimate <=> Chorismate + Orthophosphate (R01714, EC 4.2.3.5). Catalysed by chorismate synthase: aroC (DT104_24401).

Pyridoxal phosphate biosynthesis, erythrose-4P => pyridoxal-P (module M00124, complete in this genome):
1) D-Erythrose 4-phosphate <=> 4-Phospho-D-erythronate. D-Erythrose 4-phosphate + NAD+ + H2O <=> 4-Phospho-D-erythronate + NADH + H+ (R01825, EC 1.2.1.72). Catalysed by D-erythrose 4-phosphate dehydrogenase: epd (DT104_30671).
2) 4-Phospho-D-erythronate <=> 2-Oxo-3-hydroxy-4-phosphobutanoate. 4-Phospho-D-erythronate + NAD+ <=> 2-Oxo-3-hydroxy-4-phosphobutanoate + NADH + H+ (R04210, EC 1.1.1.290). Catalysed by erythronate-4-phosphate dehydrogenase: pdxB (DT104_24261).
3) 2-Oxo-3-hydroxy-4-phosphobutanoate <=> O-Phospho-4-hydroxy-L-threonine. O-Phospho-4-hydroxy-L-threonine + 2-Oxoglutarate <=> 2-Oxo-3-hydroxy-4-phosphobutanoate + L-Glutamate (R05085, EC 2.6.1.52). Catalysed by phosphoserine aminotransferase: serC (DT104_09511).
4) O-Phospho-4-hydroxy-L-threonine <=> 2-Amino-3-oxo-4-phosphonooxybutyrate. O-Phospho-4-hydroxy-L-threonine + NAD+ <=> 2-Amino-3-oxo-4-phosphonooxybutyrate + NADH + H+ (R05681, EC 1.1.1.262). Catalysed by 4-hydroxythreonine-4-phosphate dehydrogenase: pdxA (DT104_00951).
5) 2-Amino-3-oxo-4-phosphonooxybutyrate <=> 3-Amino-2-oxopropyl phosphate. 2-Amino-3-oxo-4-phosphonooxybutyrate <=> 3-Amino-2-oxopropyl phosphate + CO2 (R07406, EC 1.1.1.262). Catalysed by 4-hydroxythreonine-4-phosphate dehydrogenase: pdxA.
6) 3-Amino-2-oxopropyl phosphate <=> Pyridoxine phosphate. 3-Amino-2-oxopropyl phosphate + 1-Deoxy-D-xylulose 5-phosphate <=> Pyridoxine phosphate + Orthophosphate + 2 H2O (R05838, EC 2.6.99.2). Catalysed by pyridoxine 5-phosphate synthase: pdxJ (DT104_26291).
7) Pyridoxine phosphate <=> Pyridoxal phosphate. Pyridoxine phosphate + Oxygen <=> Hydrogen peroxide + Pyridoxal phosphate (R00278, EC 1.4.3.5). Catalysed by pyridoxamine 5'-phosphate oxidase: pdxH (DT104_14211).

Lysine degradation, bacteria, L-lysine => succinate (module M00956, complete in this genome):
1) L-Lysine <=> Cadaverine. L-Lysine <=> Cadaverine + CO2 (R00462, EC 4.1.1.18). Catalysed by lysine decarboxylase: ldcC (DT104_02391), cadA (DT104_26111).
2) Cadaverine <=> 5-Aminopentanal. Cadaverine + 2-Oxoglutarate <=> 5-Aminopentanal + L-Glutamate (R12214, EC 2.6.1.82). Catalysed by putrescine aminotransferase: DT104_32141.
3) 5-Aminopentanal <=> 5-Aminopentanoate. 5-Aminopentanal + NAD+ + H2O <=> 5-Aminopentanoate + NADH + H+ (R12215, EC 1.2.1.19). Catalysed by aminobutyraldehyde dehydrogenase: DT104_15681.
4) 5-Aminopentanoate <=> 5-Oxopentanoate. 5-Aminopentanoate + 2-Oxoglutarate <=> 5-Oxopentanoate + L-Glutamate (R02274, EC 2.6.1.48). Catalysed by 4-aminobutyrate aminotransferase / (S)-3-amino-2-methylpropionate transaminase / 5-aminovalerate transaminase: gabT (DT104_27941).
5) 5-Oxopentanoate <=> Glutarate. 5-Oxopentanoate + NAD+ + H2O <=> Glutarate + NADH + H+ (R02401, EC 1.2.1.20). Catalysed by succinate-semialdehyde dehydrogenase / glutarate-semialdehyde dehydrogenase: gabD (DT104_27931), DT104_45101.
6) Glutarate + 2-Oxoglutarate <=> (S)-2-Hydroxyglutarate + Succinate. Glutarate + 2-Oxoglutarate + Oxygen <=> (S)-2-Hydroxyglutarate + Succinate + CO2 (R12216, EC 1.14.11.64). Catalysed by glutarate dioxygenase: csiD (DT104_27911).
7) (S)-2-Hydroxyglutarate <=> 2-Oxoglutarate. (S)-2-Hydroxyglutarate + Quinone <=> 2-Oxoglutarate + Hydroquinone (R12217, EC 1.1.5.13). Catalysed by (S)-2-hydroxyglutarate dehydrogenase: ygaF (DT104_27921).

UDP-MurNAc biosynthesis, Fru-6P => UDP-MurNAc (module M00995, complete in this genome):
1) D-Fructose 6-phosphate <=> D-Glucosamine 6-phosphate. L-Glutamine + D-Fructose 6-phosphate <=> L-Glutamate + D-Glucosamine 6-phosphate (R00768, EC 2.6.1.16). Catalysed by glutamine---fructose-6-phosphate transaminase (isomerizing): glmS (DT104_38891).
2) D-Glucosamine 6-phosphate <=> alpha-D-Glucosamine 1-phosphate. alpha-D-Glucosamine 1-phosphate <=> D-Glucosamine 6-phosphate (R02060, EC 5.4.2.10). Catalysed by phosphoglucosamine mutase: DT104_32871.
3) alpha-D-Glucosamine 1-phosphate <=> N-Acetyl-alpha-D-glucosamine 1-phosphate. Acetyl-CoA + alpha-D-Glucosamine 1-phosphate <=> CoA + N-Acetyl-alpha-D-glucosamine 1-phosphate (R05332, EC 2.3.1.157). Catalysed by bifunctional UDP-N-acetylglucosamine pyrophosphorylase / glucosamine-1-phosphate N-acetyltransferase: glmU (DT104_38901).
4) N-Acetyl-alpha-D-glucosamine 1-phosphate <=> UDP-N-acetyl-alpha-D-glucosamine. UTP + N-Acetyl-alpha-D-glucosamine 1-phosphate <=> Diphosphate + UDP-N-acetyl-alpha-D-glucosamine (R00416, EC 2.7.7.23). Catalysed by bifunctional UDP-N-acetylglucosamine pyrophosphorylase / glucosamine-1-phosphate N-acetyltransferase: glmU.
5) UDP-N-acetyl-alpha-D-glucosamine <=> UDP-N-acetyl-3-(1-carboxyvinyl)-D-glucosamine. Phosphoenolpyruvate + UDP-N-acetyl-alpha-D-glucosamine <=> UDP-N-acetyl-3-(1-carboxyvinyl)-D-glucosamine + Orthophosphate (R00660, EC 2.5.1.7). Catalysed by UDP-N-acetylglucosamine 1-carboxyvinyltransferase: murA (DT104_33001).
6) UDP-N-acetyl-3-(1-carboxyvinyl)-D-glucosamine <=> UDP-N-acetylmuramate. UDP-N-acetylmuramate + NAD+ <=> UDP-N-acetyl-3-(1-carboxyvinyl)-D-glucosamine + NADH + H+ (R03191, EC 1.3.1.98). Catalysed by UDP-N-acetylmuramate dehydrogenase: murB (DT104_41401). Alternatively: UDP-N-acetylmuramate + NADP+ <=> UDP-N-acetyl-3-(1-carboxyvinyl)-D-glucosamine + NADPH + H+ (R03192, EC 1.3.1.98). Catalysed by UDP-N-acetylmuramate dehydrogenase: murB.
